Legionella pneumophila subsp. pneumophila str. Philadelphia 1 (ModelSEED/ProjectNotebooks): Reactions with no subsystem (part 2 of 2)
Organism: Legionella pneumophila subsp. pneumophila str. Philadelphia 1
307 reactions and 215 genes.

149. 6-methyl-3-hydroxy-octanoyl-ACP hydro-lyase, EC 4.2.1.0
   6-methyl-3-hydroxy-octanoyl-ACP <=> H2O + 6-methyl-trans-oct-2-enoyl-ACP  (cytosol)
   Genes: peg_2141

150. 6-methyl-trans-oct-2-enoyl-ACP:NADP+ oxidoreductase (A-specific), EC 1.3.1.0
   NADPH + H+ + 6-methyl-trans-oct-2-enoyl-ACP => 6-methyl-octanoyl-ACP + NADP  (cytosol)
   Genes: peg_1921

151. 6-methyl-octanoyl-ACP:malonyl-[acyl-carrier-protein] C-acyltransferase (decarboxylating), EC 2.3.1.0
   6-methyl-octanoyl-ACP + Malonyl-acyl-carrierprotein- + H+ => CO2 + ACP + 8-methyl-3-oxo-decanoyl-ACP  (cytosol)
   Genes: peg_1075 or peg_201 or peg_197 or peg_1260 or peg_1925 or peg_455 or peg_1924

152. 8-methyl-3-oxo-decanoyl-ACP:NADP+ oxidoreductase, EC 1.1.1.0
   8-methyl-3-oxo-decanoyl-ACP + NADPH + H+ <=> 8-methyl-3-hydroxy-decanoyl-ACP + NADP  (cytosol)
   Genes: peg_199

153. 8-methyl-3-hydroxy-decanoyl-ACP hydro-lyase, EC 4.2.1.0
   8-methyl-3-hydroxy-decanoyl-ACP <=> H2O + 8-methyl-trans-dec-2-enoyl-ACP  (cytosol)
   Genes: peg_2141

154. 8-methyl-trans-dec-2-enoyl-ACP:NADP+ oxidoreductase (A-specific), EC 1.3.1.0
   NADPH + 8-methyl-trans-dec-2-enoyl-ACP + H+ => 8-methyl-decanoyl-ACP + NADP  (cytosol)
   Genes: peg_1921

155. 8-methyl-decanoyl-ACP:malonyl-[acyl-carrier-protein] C-acyltransferase (decarboxylating), EC 2.3.1.0
   8-methyl-decanoyl-ACP + Malonyl-acyl-carrierprotein- + H+ => CO2 + ACP + 10-methyl-3-oxo-dodecanoyl-ACP  (cytosol)
   Genes: peg_1075 or peg_201 or peg_197 or peg_1260 or peg_1925 or peg_455 or peg_1924

156. 10-methyl-3-oxo-dodecanoyl-ACP:NADP+ oxidoreductase, EC 1.1.1.0
   NADPH + H+ + 10-methyl-3-oxo-dodecanoyl-ACP <=> 10-methyl-3-hydroxy-dodecanoyl-ACP + NADP  (cytosol)
   Genes: peg_199

157. 10-methyl-3-hydroxy-dodecanoyl-ACP hydro-lyase, EC 4.2.1.0
   10-methyl-3-hydroxy-dodecanoyl-ACP <=> 10-methyl-trans-dodec-2-enoyl-ACP + H2O  (cytosol)
   Genes: peg_2141

158. 10-methyl-trans-dodec-2-enoyl-ACP:NADP+ oxidoreductase (A-specific), EC 1.3.1.0
   10-methyl-trans-dodec-2-enoyl-ACP + NADPH + H+ => 10-methyl-dodecanoyl-ACP + NADP  (cytosol)
   Genes: peg_1921

159. 10-methyl-dodecanoyl-ACP:malonyl-[acyl-carrier-protein] C-acyltransferase (decarboxylating), EC 2.3.1.0
   Malonyl-acyl-carrierprotein- + 10-methyl-dodecanoyl-ACP + H+ => CO2 + ACP + 12-methyl-3-oxo-tetra-decanoyl-ACP  (cytosol)
   Genes: peg_1075 or peg_201 or peg_197 or peg_1260 or peg_1925 or peg_455 or peg_1924

160. 12-methyl-3-oxo-tetra-decanoyl-ACP:NADP+ oxidoreductase, EC 1.1.1.0
   NADPH + 12-methyl-3-oxo-tetra-decanoyl-ACP + H+ <=> 12-methyl-3-hydroxy-tetra-decanoyl-ACP + NADP  (cytosol)
   Genes: peg_199

161. 12-methyl-3-hydroxy-tetra-decanoyl-ACP hydro-lyase, EC 4.2.1.0
   12-methyl-3-hydroxy-tetra-decanoyl-ACP <=> 12-methyl-trans-tetra-dec-2-enoyl-ACP + H2O  (cytosol)
   Genes: peg_2141

162. 12-methyl-trans-tetra-dec-2-enoyl-ACP:NADP+ oxidoreductase (A-specific), EC 1.3.1.0
   12-methyl-trans-tetra-dec-2-enoyl-ACP + NADPH + H+ => NADP + 12-methyl-tetra-decanoyl-ACP  (cytosol)
   Genes: peg_1921

163. 12-methyl-tetra-decanoyl-ACP:malonyl-[acyl-carrier-protein] C-acyltransferase (decarboxylating), EC 2.3.1.0
   Malonyl-acyl-carrierprotein- + 12-methyl-tetra-decanoyl-ACP + H+ => 14-methyl-3-oxo-hexa-decanoyl-ACP + CO2 + ACP  (cytosol)
   Genes: peg_1075 or peg_201 or peg_197 or peg_1260 or peg_1925 or peg_455 or peg_1924

164. 14-methyl-3-oxo-hexa-decanoyl-ACP:NADP+ oxidoreductase, EC 1.1.1.0
   14-methyl-3-oxo-hexa-decanoyl-ACP + NADPH + H+ <=> NADP + 14-methyl-3-hydroxy-hexa-decanoyl-ACP  (cytosol)
   Genes: peg_199

165. 14-methyl-3-hydroxy-hexa-decanoyl-ACP hydro-lyase, EC 4.2.1.0
   14-methyl-3-hydroxy-hexa-decanoyl-ACP <=> 14-methyl-trans-hexa-dec-2-enoyl-ACP + H2O  (cytosol)
   Genes: peg_2141

166. 14-methyl-trans-hexa-dec-2-enoyl-ACP:NADP+ oxidoreductase (A-specific), EC 1.3.1.0
   14-methyl-trans-hexa-dec-2-enoyl-ACP + NADPH + H+ => 14-methyl-hexa-decanoyl-ACP + NADP  (cytosol)
   Genes: peg_1921

167. 14-methyl-trans-hexa-dec-2-enoyl-ACP:NAD+ oxidoreductase (A-specific), EC 1.3.1.0
   14-methyl-trans-hexa-dec-2-enoyl-ACP + NADH + H+ => 14-methyl-hexa-decanoyl-ACP + NAD  (cytosol)
   Genes: peg_689

168. 12-methyl-trans-tetra-dec-2-enoyl-ACP:NAD+ oxidoreductase (A-specific), EC 1.3.1.0
   12-methyl-trans-tetra-dec-2-enoyl-ACP + NADH + H+ => NAD + 12-methyl-tetra-decanoyl-ACP  (cytosol)
   Genes: peg_689

169. 10-methyl-trans-dodec-2-enoyl-ACP:NAD+ oxidoreductase (A-specific), EC 1.3.1.0
   10-methyl-trans-dodec-2-enoyl-ACP + NADH + H+ => 10-methyl-dodecanoyl-ACP + NAD  (cytosol)
   Genes: peg_689

170. 8-methyl-trans-dec-2-enoyl-ACP:NAD+ oxidoreductase (A-specific), EC 1.3.1.0
   NADH + 8-methyl-trans-dec-2-enoyl-ACP + H+ => 8-methyl-decanoyl-ACP + NAD  (cytosol)
   Genes: peg_689

171. 6-methyl-trans-oct-2-enoyl-ACP:NAD+ oxidoreductase (A-specific), EC 1.3.1.0
   NADH + H+ + 6-methyl-trans-oct-2-enoyl-ACP => 6-methyl-octanoyl-ACP + NAD  (cytosol)
   Genes: peg_689

172. 4-methyl-trans-hex-2-enoyl-ACP:NAD+ oxidoreductase (A-specific), EC 1.3.1.0
   NADH + 4-methyl-trans-hex-2-enoyl-ACP + H+ => 4-methyl-hexanoyl-ACP + NAD  (cytosol)
   Genes: peg_689

173. 1-octadecanoyl-sn-glycerol 3-phosphate O-acyltransferase (n-C18:0), EC 2.3.1.51
   1-octadecanoyl-sn-glycerol 3-phosphate + Octadecanoyl-ACP => 1,2-dioctadecanoyl-sn-glycerol 3-phosphate + ACP  (cytosol)
   Genes: peg_2193

174. glycerol-3-phosphate acyltransferase (C16:1), EC 2.3.1.15
   Glycerol-3-phosphate + Hexadecenoyl-ACP => ACP + 1-hexadec-9-enoyl-sn-glycerol 3-phosphate  (cytosol)
   Genes: peg_196 and peg_175

175. 1-hexadec-7-enoyl-sn-glycerol 3-phosphate O-acyltransferase (n-C16:1), EC 2.3.1.51
   1-hexadec-9-enoyl-sn-glycerol 3-phosphate + Hexadecenoyl-ACP => ACP + 1,2-dihexadec-9-enoyl-sn-glycerol 3-phosphate  (cytosol)
   Genes: peg_2193

176. CDP-diacylglycerol synthetase (n-C16:1), EC 2.7.7.41
   CTP + 1,2-dihexadec-9-enoyl-sn-glycerol 3-phosphate <=> PPi + CDP-1,2-dihexadec-9-enoylglycerol  (cytosol)
   Genes: peg_2135

177. Phosphatidylserine syntase (n-C16:1), EC 2.7.8.8
   L-Serine + CDP-1,2-dihexadec-9-enoylglycerol => phosphatidylserine dihexadec-9-enoyl + H+ + CMP  (cytosol)
   Genes: peg_2087

178. Phosphatidylserine decarboxylase (n-C16:1), EC 4.1.1.65
   phosphatidylserine dihexadec-9-enoyl + 2 H+ <=> CO2 + phosphatidylethanolamine dihexadec-9enoyl  (cytosol)
   Genes: peg_2911

179. glycerol-3-phosphate acyltransferase (C18:1), EC 2.3.1.15
   Octadecenoyl-ACP + Glycerol-3-phosphate => 1-octadec-11-enoyl-sn-glycerol 3-phosphate + ACP  (cytosol)
   Genes: peg_196 and peg_175

180. 1-octadec-7-enoyl-sn-glycerol 3-phosphate O-acyltransferase (n-C18:1), EC 2.3.1.51
   1-octadec-11-enoyl-sn-glycerol 3-phosphate + Octadecenoyl-ACP => ACP + 1,2-dioctadec-11-enoyl-sn-glycerol 3-phosphate  (cytosol)
   Genes: peg_2193

181. CDP-diacylglycerol synthetase (n-C18:1), EC 2.7.7.41
   CTP + 1,2-dioctadec-11-enoyl-sn-glycerol 3-phosphate <=> PPi + CDP-1,2-dioctadec-11-enoylglycerol  (cytosol)
   Genes: peg_2135

182. Phosphatidylserine syntase (n-C18:1), EC 2.7.8.8
   L-Serine + CDP-1,2-dioctadec-11-enoylglycerol => phosphatidylserine dioctadec-11-enoyl + H+ + CMP  (cytosol)
   Genes: peg_2087

183. Phosphatidylserine decarboxylase (n-C18:1), EC 4.1.1.65
   phosphatidylserine dioctadec-11-enoyl + 2 H+ <=> CO2 + phosphatidylethanolamine dioctadec-11-enoyl  (cytosol)
   Genes: peg_2911

184. glycerol-3-phosphate acyltransferase (C12:0), EC 2.3.1.15
   Dodecanoyl-ACP + Glycerol-3-phosphate => 1-dodecanoyl-sn-glycerol 3-phosphate + ACP  (cytosol)
   Genes: peg_196 and peg_175

185. 1-tetradecanoyl-sn-glycerol 3-phosphate O-acyltransferase (n-C12:0), EC 2.3.1.51
   1-dodecanoyl-sn-glycerol 3-phosphate + Dodecanoyl-ACP => ACP + 1,2-didodecanoyl-sn-glycerol 3-phosphate  (cytosol)
   Genes: peg_2193

186. CDP-diacylglycerol synthetase (n-C12:0), EC 2.7.7.41
   CTP + 1,2-didodecanoyl-sn-glycerol 3-phosphate <=> CDP-1,2-didodecanoylglycerol + PPi  (cytosol)
   Genes: peg_2135

187. Phosphatidylserine syntase (n-C12:0), EC 2.7.8.8
   CDP-1,2-didodecanoylglycerol + L-Serine => phosphatidylserine didodecanoyl + H+ + CMP  (cytosol)
   Genes: peg_2087

188. Phosphatidylserine decarboxylase (n-C12:0), EC 4.1.1.65
   phosphatidylserine didodecanoyl + 2 H+ <=> CO2 + phosphatidylethanolamine didodecanoyl  (cytosol)
   Genes: peg_2911

189. glycerol-3-phosphate acyltransferase (C14:1), EC 2.3.1.15
   Tetradecenoyl-ACP + Glycerol-3-phosphate => ACP + 1-tetradec-7-enoyl-sn-glycerol 3-phosphate  (cytosol)
   Genes: peg_196 and peg_175

190. 1-tetradec-7-enoyl-sn-glycerol 3-phosphate O-acyltransferase (n-C14:1), EC 2.3.1.51
   1-tetradec-7-enoyl-sn-glycerol 3-phosphate + Tetradecenoyl-ACP => ACP + 1,2-ditetradec-7-enoyl-sn-glycerol 3-phosphate  (cytosol)
   Genes: peg_2193

191. CDP-diacylglycerol synthetase (n-C14:1), EC 2.7.7.41
   1,2-ditetradec-7-enoyl-sn-glycerol 3-phosphate + CTP <=> PPi + CDP-1,2-ditetradec-7-enoylglycerol  (cytosol)
   Genes: peg_2135

192. Phosphatidylserine syntase (n-C14:1), EC 2.7.8.8
   L-Serine + CDP-1,2-ditetradec-7-enoylglycerol => phosphatidylserine ditetradec-7-enoyl + H+ + CMP  (cytosol)
   Genes: peg_2087

193. Phosphatidylserine decarboxylase (n-C14:1), EC 4.1.1.65
   phosphatidylserine ditetradec-7-enoyl + 2 H+ <=> phosphatidylethanolamine ditetradec-7-enoyl + CO2  (cytosol)
   Genes: peg_2911

194. glycerol-3-phosphate acyltransferase (C14:0), EC 2.3.1.15
   Glycerol-3-phosphate + Myristoyl-ACP => ACP + 1-tetradecanoyl-sn-glycerol 3-phosphate  (cytosol)
   Genes: peg_196 and peg_175

195. glycerol-3-phosphate acyltransferase (C16:0), EC 2.3.1.15
   Palmitoyl-ACP + Glycerol-3-phosphate => ACP + 1-hexadecanoyl-sn-glycerol 3-phosphate  (cytosol)
   Genes: peg_196 and peg_175

196. 1-hexadecanoyl-sn-glycerol 3-phosphate O-acyltransferase (n-C16:0), EC 2.3.1.51
   Palmitoyl-ACP + 1-hexadecanoyl-sn-glycerol 3-phosphate => 1,2-dihexadecanoyl-sn-glycerol 3-phosphate + ACP  (cytosol)
   Genes: peg_2193

197. CDP-diacylglycerol synthetase (n-C16:0), EC 2.7.7.41
   1,2-dihexadecanoyl-sn-glycerol 3-phosphate + CTP <=> PPi + CDP-1,2-dihexadecanoylglycerol  (cytosol)
   Genes: peg_2135

198. Phosphatidylserine syntase (n-C16:0), EC 2.7.8.8
   L-Serine + CDP-1,2-dihexadecanoylglycerol => H+ + phosphatidylserine dihexadecanoyl + CMP  (cytosol)
   Genes: peg_2087

199. Phosphatidylserine decarboxylase (n-C16:0), EC 4.1.1.65
   2 H+ + phosphatidylserine dihexadecanoyl <=> CO2 + phosphatidylethanolamine dihexadecanoyl  (cytosol)
   Genes: peg_2911

200. palmitoyl-1-acylglycerol-3-phosphate O-acyltransferase, EC 2.3.1.51
   Palmitoyl-CoA + 1-hexadecanoyl-sn-glycerol 3-phosphate => 1,2-dihexadecanoyl-sn-glycerol 3-phosphate + CoA  (cytosol)
   Genes: peg_2193

201. palmitoyl-glycerol-3-phosphate O-acyltransferase, EC 2.3.1.15
   Glycerol-3-phosphate + Palmitoyl-CoA => CoA + 1-hexadecanoyl-sn-glycerol 3-phosphate  (cytosol)
   Genes: peg_196 and peg_175

202. citrate hydro-lyase, EC 4.2.1.3
   Citrate <=> Isocitrate  (cytosol)
   Genes: peg_514

203. NG,NG-Dimethyl-L-arginine dimethylamidohydrolase, EC 3.5.3.18
   NG,NG-Dimethyl-L-arginine + H2O => (CH3)2NH + Citrulline  (cytosol)
   Genes: peg_481

204. D-Glucose-6-phosphate ketol-isomerase, EC 5.3.1.9
   D-glucose-6-phosphate <=> D-fructose-6-phosphate  (cytosol)
   Genes: peg_1341

205. rxn00574
   Nitrate + 2 H+ => Nitrite + H2O  (cytosol)
   Genes: none (spontaneous)

206. succinate dehyrdogenase
   FADH2 + Ubiquinone-8 => FAD + Ubiquinol-8  (cytosol)
   Genes: peg_2174 and peg_2173 and peg_2172 and peg_2171

207. anteisopentadecanoyl-lipoteichoic acid synthesis (n=24), linked, N-acetylglucosamine substituted, EC 2.7.8.-
   Anteisopentadecanoyllipoteichoic acid (n=24), linked, unsubstituted + 24 UDP-N-acetylglucosamine <=> Anteisopentadecanoyllipoteichoic acid (n=24), linked, N-acetyl-D-glucosamine + 24 UDP  (cytosol)
   Genes: peg_1344

208. isopentadecanoyl-lipoteichoic acid synthesis (n=24), linked, N-acetylglucosamine substituted, EC 2.7.8.-
   Isopentadecanoyllipoteichoic acid (n=24), linked, unsubstituted + 24 UDP-N-acetylglucosamine <=> Isopentadecanoyllipoteichoic acid (n=24), linked, N-acetyl-D-glucosamine + 24 UDP  (cytosol)
   Genes: peg_1344

209. isotetradecanoyl-lipoteichoic acid synthesis (n=24), linked, N-acetylglucosamine substituted, EC 2.7.8.-
   24 UDP-N-acetylglucosamine + Isotetradecanoyllipoteichoic acid (n=24), linked, unsubstituted <=> Isotetradecanoyllipoteichoic acid (n=24), linked, N-acetyl-D-glucosamine + 24 UDP  (cytosol)
   Genes: peg_1344

210. anteisoheptadecanoyl-lipoteichoic acid synthesis (n=24), linked, N-acetylglucosamine substituted, EC 2.7.8.-
   Anteisoheptadecanoyllipoteichoic acid (n=24), linked, unsubstituted + 24 UDP-N-acetylglucosamine <=> Anteisoheptadecanoyllipoteichoic acid (n=24), linked, N-acetyl-D-glucosamine + 24 UDP  (cytosol)
   Genes: peg_1344

211. isoheptadecanoyl-lipoteichoic acid synthesis (n=24), linked, N-acetylglucosamine substituted, EC 2.7.8.-
   Isoheptadecanoyllipoteichoic acid (n=24), linked, unsubstituted + 24 UDP-N-acetylglucosamine <=> Isoheptadecanoyllipoteichoic acid (n=24), linked, N-acetyl-D-glucosamine + 24 UDP  (cytosol)
   Genes: peg_1344

212. guanylate kinase (GMP:dATP)
   GMP + dATP <=> GDP + dADP  (cytosol)
   Genes: peg_846

213. isohexadecanoyl-lipoteichoic acid synthesis (n=24), linked, N-acetylglucosamine substituted, EC 2.7.8.-
   24 UDP-N-acetylglucosamine + Isohexadecanoyllipoteichoic acid (n=24), linked, unsubstituted <=> Isohexadecanoyllipoteichoic acid (n=24), linked, N-acetyl-D-glucosamine + 24 UDP  (cytosol)
   Genes: peg_1344

214. Glycerone phosphate phosphohydrolase (alkaline optimum), EC 3.1.3.1, 3.1.3.2
   Glycerone-phosphate + H2O => Glycerone + Phosphate + H+  (cytosol)
   Genes: peg_687

215. stearoyl-lipoteichoic acid synthesis (n=24), linked, N-acetylglucosamine substituted, EC 2.7.8.-
   24 UDP-N-acetylglucosamine + Stearoyllipoteichoic acid (n=24), linked, unsubstituted <=> Stearoyllipoteichoic acid (n=24), linked, N-acetyl-D-glucosamine + 24 UDP  (cytosol)
   Genes: peg_1344

216. myristoyl-lipoteichoic acid synthesis (n=24), linked, N-acetylglucosamine substituted, EC 2.7.8.-
   Myristoyllipoteichoic acid (n=24), linked, unsubstituted + 24 UDP-N-acetylglucosamine <=> Myristoyllipoteichoic acid (n=24), linked, N-acetyl-D-glucosamine + 24 UDP  (cytosol)
   Genes: peg_1344

217. palmitoyl-lipoteichoic acid synthesis (n=24), linked, N-acetylglucosamine substituted, EC 2.7.8.-
   Palmitoyllipoteichoic acid (n=24), linked, unsubstituted + 24 UDP-N-acetylglucosamine <=> Palmitoyllipoteichoic acid (n=24), linked, N-acetyl-D-glucosamine + 24 UDP  (cytosol)
   Genes: peg_1344

218. 3-Hydroxy-2-methylpropanoate:NAD+ oxidoreductase, EC 1.1.1.31
   3-Hydroxyisobutyrate + NAD <=> 3-Oxo-2-methylpropanoate + NADH + H+  (cytosol)
   Genes: peg_1286 or peg_133 or peg_417

219. 2-Methyl-3-oxopropanoate:NAD+ oxidoreductase (CoA-propanoylating), EC 1.2.1.27
   3-Oxo-2-methylpropanoate + NAD + CoA <=> Propionyl-CoA + CO2 + NADH  (cytosol)
   Genes: peg_1287

220. Dihydrolipoamide:NAD+ oxidoreductase, EC 1.8.1.4
   NAD + Dihydrolipoamide <=> NADH + Lipoamide + H+  (cytosol)
   Genes: peg_1706 or peg_383 or peg_318 or peg_940

221. PPTT, EC 2.5.1.-, 2.5.1.33
   pendp + Isopentenyldiphosphate => PPi + all-trans-Hexaprenyl diphosphate  (cytosol)
   Genes: peg_65 or peg_2606

222. trans-hexaprenyltranstransferase, EC 2.5.1.-, 2.5.1.30
   Isopentenyldiphosphate + all-trans-Hexaprenyl diphosphate => PPi + all-trans-Heptaprenyl diphosphate  (cytosol)
   Genes: peg_65 or peg_2606

223. rxn12008, EC 2.5.1.-
   all-trans-Heptaprenyl diphosphate + Isopentenyldiphosphate => PPi + Farnesylfarnesylgeraniol  (cytosol)
   Genes: peg_65 or peg_2606

224. Undecaprenyl-diphospho-N-acetylmuramoyl-(N-acetylglucosamine)-, EC 6.3.1.2
   Undecaprenyl-diphospho-N-acetylmuramoyl-(N-acetylglucosamine)-L-alanyl-D-glutamyl-L-lysyl-D-alanyl-D-alanine + NH3 + ATP => ADP + Undecaprenyl-diphospho-N-acetylmuramoyl-(N-acetylglucosamine)-L-alanyl-D-glutaminyl-L-lysyl-D-alanyl-D-alanine + Phosphate + H+  (cytosol)
   Genes: peg_145

225. Undecaprenyl-diphospho-N-acetylmuramoyl-(N-acetylglucosamine)-, EC 6.3.1.2
   Undecaprenyl-diphospho-N-acetylmuramoyl--N-acetylglucosamine-L-ala-D-glu-meso-2-6-diaminopimeloyl-D-ala-D-ala + NH3 + ATP => ADP + Undecaprenyl-diphospho-N-acetylmuramoyl-(N-acetylglucosamine)-L-alanyl-D-glutaminyl-meso-2,6-diaminopimeloyl-D-alanyl-D-alanine + Phosphate + H+  (cytosol)
   Genes: peg_145

226. LPS heptose kinase I (LPS core synthesis)
   heptosyl-heptosyl-kdo2-lipidA + ATP <=> ADP + phospho-heptosyl-heptosyl-kdo2-lipidA  (cytosol)
   Genes: INITIAL

227. heptosyltransferase III (LPS core synthesis)
   phospho-heptosyl-heptosyl-kdo2-lipidA + ADP-L-glycero-D-manno-heptose <=> ADP + heptosyl-phospho-heptosyl-heptosyl-kdo2-lipidA  (cytosol)
   Genes: INITIAL

228. LPS heptose kinase II (LPS core synthesis)
   heptosyl-phospho-heptosyl-heptosyl-kdo2-lipidA + ATP <=> ADP + phospho-heptosyl-phospho-heptosyl-heptosyl-kdo2-lipidA  (cytosol)
   Genes: INITIAL

229. 3-deoxy-D-manno-octulosonic acid transferase III (LPS core biosynthesis)
   CMP-KDO + phospho-heptosyl-phospho-heptosyl-heptosyl-kdo2-lipidA <=> kdo-phospho-heptosyl-phospho-heptosyl-heptosyl-kdo2-lipidA + CMP  (cytosol)
   Genes: INITIAL

230. rhamnosyltransferase I (LPS core biosynthesis)
   kdo-phospho-heptosyl-phospho-heptosyl-heptosyl-kdo2-lipidA + dTDP-rhamnose <=> dTDP + inner core oligosaccharide lipid A  (cytosol)
   Genes: INITIAL

231. NAD kinase (dTTP), EC 2.7.1.23
   NAD + TTP <=> dTDP + NADP  (cytosol)
   Genes: peg_2763

232. glucosyltransferase I (LPS core synthesis)
   UDP-glucose + inner core oligosaccharide lipid A <=> glucosyl-inner core oligosaccharide lipid A + UDP  (cytosol)
   Genes: INITIAL

233. galactosyltransferase I (LPS core synthesis)
   glucosyl-inner core oligosaccharide lipid A + UDP-glucose <=> galactosyl-glucosyl-inner core oligosaccharide lipid A + UDP  (cytosol)
   Genes: INITIAL

234. glucosyltransferase II (LPS core synthesis)
   galactosyl-glucosyl-inner core oligosaccharide lipid A + UDP-glucose <=> glucosyl-galactosyl-glucosyl-inner core oligosaccharide lipid A + UDP  (cytosol)
   Genes: INITIAL

235. glucosyltransferase III (LPS core synthesis)
   glucosyl-galactosyl-glucosyl-inner core oligosaccharide lipid A + UDP-glucose <=> glucosyl-glucosyl-galactosyl-glucosyl-inner core oligosaccharide lipid A + UDP  (cytosol)
   Genes: INITIAL

236. heptosyltransferase IV (LPS core synthesis)
   glucosyl-glucosyl-galactosyl-glucosyl-inner core oligosaccharide lipid A + ADP-L-glycero-D-manno-heptose <=> ADP + core oligosaccharide lipid A  (cytosol)
   Genes: INITIAL

237. NADPH:protein-disulfide oxidoreductase, EC 1.8.1.8
   NADP + Protein dithiol <=> Protein disulfide + NADPH + H+  (cytosol)
   Genes: peg_2364 or peg_504

238. 3-Oxooctodecanoyl-ACP:malonyl-[acyl-carrier-protein] C-acyltransferase (decarboxylating), EC 2.3.1.0
   Malonyl-acyl-carrierprotein- + H+ + hexadecanoyl-acp => CO2 + ACP + 3-Oxooctodecanoyl-ACP  (cytosol)
   Genes: peg_1075 or peg_201 or peg_197 or peg_1260 or peg_1925 or peg_455 or peg_1924

239. 3-Hydroxyoctodecanoyl-ACP:NADP+ oxidoreductase, EC 1.1.1.0
   3-Oxooctodecanoyl-ACP + NADPH + H+ <=> NADP + 3-Hydroxyoctodecanoyl-ACP  (cytosol)
   Genes: peg_199

240. trans-Octodec-2-enoyl-ACP hydro-lyase, EC 4.2.1.0
   3-Hydroxyoctodecanoyl-ACP <=> trans-Octodec-2-enoyl-ACP + H2O  (cytosol)
   Genes: peg_2141

241. Octodecanoyl-ACP:NADP+ oxidoreductase (A-specific), EC 1.3.1.0
   trans-Octodec-2-enoyl-ACP + NADPH + H+ => NADP + Octodecanoyl-ACP  (cytosol)
   Genes: peg_1921

242. trans-Octodec-2-enoyl-ACP:NAD+ oxidoreductase (A-specific), EC 1.3.1.0
   trans-Octodec-2-enoyl-ACP + NADH + H+ => NAD + Octodecanoyl-ACP  (cytosol)
   Genes: peg_689

243. rxn04133
   5-Hydroxyisourate + H2O => CO2 + (S)(+)-Allantoin_C4H6N4O3  (cytosol)
   Genes: none (spontaneous)

244. rxn04132
   5-Hydroxyisourate + H2O => (R)-Allantoin + CO2  (cytosol)
   Genes: none (spontaneous)

245. NCAIR synthetase and NCAIR mutase
   AIR + ATP + H2CO3 => ADP + 5'-Phosphoribosyl-4-carboxy-5-aminoimidazole + Phosphate + H+  (cytosol)
   Genes: peg_1624 and peg_1623

246. DNA synthesis
   0.6684 dCTP + 0.6692 dGTP + 0.8807 TTP + 0.884 dATP <=> 3.1023 PPi + DNA  (cytosol)
   Genes: peg_221 or peg_179 or peg_2570 or peg_2742 or peg_1861 or peg_250 or peg_2697 or peg_127 or peg_204 or peg_677 or peg_249 or peg_2917 or peg_1919 or peg_1865 or peg_2369 or peg_2805 or peg_1879 or peg_2549

247. mRNA synthesis
   0.5853 CTP + 0.6331 UTP + 0.9496 GTP + 0.7706 ATP <=> 2.9386 PPi + mRNA  (cytosol)
   Genes: peg_1917 and peg_1828 and peg_1827 and peg_701 and peg_180 and peg_1997 and peg_2448 and peg_193 and peg_2941 and peg_2690 and peg_2716

248. FACOAL140(ISO), EC 6.2.1.3
   CoA + fa1 + ATP + H+ => PPi + fa1coa + AMP  (cytosol)
   Genes: peg_1077 or peg_1076 or peg_375 or peg_2211

249. FACOAL150(anteiso), EC 6.2.1.3
   CoA + fa4 + ATP + H+ => fa4coa + PPi + AMP  (cytosol)
   Genes: peg_1077 or peg_1076 or peg_375 or peg_2211

250. FACOAL150(ISO), EC 6.2.1.3
   CoA + ATP + H+ + fa3 => fa3coa + PPi + AMP  (cytosol)
   Genes: peg_1077 or peg_1076 or peg_375 or peg_2211

251. Nitrous-oxide:(acceptor) oxidoreductase (NO-forming), EC 1.7.99.7
   2 NO + H+ + Quinol <=> Nitrous oxide + Chinone + H2O  (cytosol)
   Genes: peg_1083

252. FACOAL160(ISO), EC 6.2.1.3
   fa6 + CoA + ATP + H+ => PPi + fa6coa + AMP  (cytosol)
   Genes: peg_1077 or peg_1076 or peg_375 or peg_2211

253. FACOAL170(anteiso), EC 6.2.1.3
   CoA + fa12 + ATP + H+ => PPi + fa12coa + AMP  (cytosol)
   Genes: peg_1077 or peg_1076 or peg_375 or peg_2211

254. FACOAL170(ISO), EC 6.2.1.3
   fa11 + CoA + ATP + H+ => PPi + fa11coa + AMP  (cytosol)
   Genes: peg_1077 or peg_1076 or peg_375 or peg_2211

255. rxn03931, EC 3.7.1.-
   H2O + DKDI => DKH + H+  (cytosol)
   Genes: peg_474

256. ATP:5-dehydro-2-deoxy-D-gluconate 6-phosphotransferase
   DKH + ATP <=> DKHP + ADP  (cytosol)
   Genes: peg_475

257. aminopeptidase
   H2O + ala-L-glu-L <=> L-Glutamate + L-Alanine  (cytosol)
   Genes: peg_2584 or peg_2581 or peg_1510 or peg_549 or peg_2749 or peg_313

258. 4-Hydroxy-L-glutamate:2-oxoglutarate aminotransferase, EC 2.6.1.23
   2-Oxoglutarate + 4-Hydroxy-L-glutamate <=> L-Glutamate + 4-Hydroxy-2-oxoglutarate  (cytosol)
   Genes: peg_2484 or peg_263 or peg_1228

259. (5-Glutamyl)-peptide:amino-acid 5-glutamyltransferase, EC 2.3.2.2
   L-Glutamate + L-3-Cyanoalanine + H+ => CO2 + H2O + gamma-Glutamyl-3-aminopropiononitrile  (cytosol)
   Genes: peg_2191

260. 10-Formyltetrahydrofolate:L-glutamate ligase (ADP-forming), EC 6.3.2.12, 6.3.2.17
   L-Glutamate + ATP + 10-Formyltetrahydrofolate => ADP + Phosphate + 10-Formyl-THF-L-glutamate + H+  (cytosol)
   Genes: peg_123

261. Protein synthesis (B. subtilis)
   0.1073 L-Cysteine + 0.7723 Glycine + 0.3653 L-Arginine + 0.1028 L-Tryptophan + 0.4928 L-Glutamate + 0.5107 L-Isoleucine + 0.6555 L-Leucine + 0.5051 L-Alanine + 0.3041 L-Proline + 0.2801 L-Asparagine + 0.6114 L-Lysine + 0.1546 L-Histidine + 0.2097 L-Tyrosine + 0.4091 L-Serine + 0.3526 L-Threonine + 0.2801 L-Aspartate + 0.3329 L-Phenylalanine + 0.4928 L-Glutamine + 0.2145 L-Methionine + 0.5807 L-Valine <=> Protein  (cytosol)
   Genes: peg_89 and peg_365 and peg_2372 and peg_564 and peg_1840 and peg_129 and peg_2092 and peg_2091 and peg_565 and peg_566 and peg_248 and peg_1918 and peg_1839 and peg_1916 and peg_1915 and peg_1833 and peg_1910 and peg_1996 and peg_2601 and peg_1830 and peg_2600 and peg_1837 and peg_1914 and peg_1836 and peg_1913 and peg_1835 and peg_2209 and peg_1834 and peg_1911 and peg_1999 and peg_177 and peg_410 and peg_294 and peg_412 and peg_413 and peg_1907 and peg_1829 and peg_1906 and peg_1905 and peg_1904 and peg_606 and peg_1909 and peg_1908 and peg_2316 and peg_2712 and peg_1787 and peg_1826 and peg_1903 and peg_1825 and peg_1902 and peg_1824 and peg_1901 and peg_1900 and peg_1142 and peg_740 and peg_1301 and peg_544 and peg_2944 and peg_2821 and peg_2942 and peg_2144 and peg_2661 and peg_2660 and peg_674 and peg_2544 and peg_195 and peg_2664 and peg_2586 and peg_2662 and peg_675 and peg_873 and peg_634 and peg_2657 and peg_2656 and peg_1368 and peg_1841

262. aminopeptidase
   gly-glu-L + H2O <=> Glycine + L-Glutamate  (cytosol)
   Genes: peg_2584 or peg_2581 or peg_1510 or peg_549 or peg_2749 or peg_313

263. aminopeptidase, EC 3.4.13.18
   H2O + L-alanylglycine <=> Glycine + L-Alanine  (cytosol)
   Genes: peg_2584 or peg_2581 or peg_1510 or peg_549 or peg_2749 or peg_313

264. aminopeptidase
   H2O + gly-asn-L <=> L-Asparagine + Glycine  (cytosol)
   Genes: peg_2584 or peg_2581 or peg_1510 or peg_549 or peg_2749 or peg_313

265. aminopeptidase, EC 3.4.13.18
   H2O + Gly-Gln <=> Glycine + L-Glutamine  (cytosol)
   Genes: peg_2584 or peg_2581 or peg_1510 or peg_549 or peg_2749 or peg_313

266. Gly-Leu aminopeptidase, EC 3.4.11.2
   Gly-Leu + H2O <=> Glycine + L-Leucine  (cytosol)
   Genes: peg_2584 or peg_2581 or peg_1510 or peg_549 or peg_2749 or peg_313

267. Gly-Phe aminopeptidase, EC 3.4.11.2
   Gly-Phe + H2O <=> Glycine + L-Phenylalanine  (cytosol)
   Genes: peg_2584 or peg_2581 or peg_1510 or peg_549 or peg_2749 or peg_313

268. Gly-Try aminopeptidase, EC 3.4.11.2
   H2O + Gly-Tyr <=> Glycine + L-Tyrosine  (cytosol)
   Genes: peg_2584 or peg_2581 or peg_1510 or peg_549 or peg_2749 or peg_313

269. Gly-Cys aminopeptidase, EC 3.4.11.2
   Gly-Cys + H2O <=> L-Cysteine + Glycine  (cytosol)
   Genes: peg_2584 or peg_2581 or peg_1510 or peg_549 or peg_2749 or peg_313

270. aminopeptidase, EC 3.4.13.18
   H2O + gly-asp-L <=> Glycine + L-Aspartate  (cytosol)
   Genes: peg_2584 or peg_2581 or peg_1510 or peg_549 or peg_2749 or peg_313

271. aminopeptidase, EC 3.4.13.18
   Gly-Met + H2O <=> Glycine + L-Methionine  (cytosol)
   Genes: peg_2584 or peg_2581 or peg_1510 or peg_549 or peg_2749 or peg_313

272. aldehyde dehydrogenase (aminoacetaldehyde, NAD)
   H2O + NAD + Aminoacetaldehyde <=> Glycine + NADH + 2 H+  (cytosol)
   Genes: peg_185 or peg_1700 or peg_1105

273. aminopeptidase
   H2O + met-L-ala-L + H+ <=> L-Alanine + L-Methionine  (cytosol)
   Genes: peg_2584 or peg_2581 or peg_1510 or peg_549 or peg_2749 or peg_313

274. aminopeptidase, EC 3.4.13.18
   Ala-His + H2O <=> L-Histidine + L-Alanine  (cytosol)
   Genes: peg_2584 or peg_2581 or peg_1510 or peg_549 or peg_2749 or peg_313

275. aminopeptidase, EC 3.4.13.18
   H2O + Ala-Leu <=> L-Leucine + L-Alanine  (cytosol)
   Genes: peg_2584 or peg_2581 or peg_1510 or peg_549 or peg_2749 or peg_313

276. aminopeptidase
   ala-L-Thr-L + H2O <=> L-Alanine + L-Threonine  (cytosol)
   Genes: peg_2584 or peg_2581 or peg_1510 or peg_549 or peg_2749 or peg_313

277. aminopeptidase, EC 3.4.13.18
   H2O + Ala-Gln <=> L-Alanine + L-Glutamine  (cytosol)
   Genes: peg_2584 or peg_2581 or peg_1510 or peg_549 or peg_2749 or peg_313

278. aminopeptidase, EC 3.4.13.18
   ala-L-asp-L + H2O <=> L-Aspartate + L-Alanine  (cytosol)
   Genes: peg_2584 or peg_2581 or peg_1510 or peg_549 or peg_2749 or peg_313

279. thiazole phosphate synthesis
   L-Cysteine + 1-deoxy-D-xylulose5-phosphate + L-Tyrosine + ATP => PPi + 4-Hydroxy-benzylalcohol + CO2 + 4-Methyl-5--2-phosphoethyl-thiazole + L-Alanine + H2O + AMP  (cytosol)
   Genes: peg_2254 or peg_388 or peg_575 or peg_390

280. L-phenylalanine,tetrahydrobiopterin:oxygen, EC 1.14.16.1
   L-Phenylalanine + O2 + Tetrahydrobiopterin => 4a-Hydroxytetrahydrobiopterin + L-Tyrosine  (cytosol)
   Genes: peg_2597

281. 4a-hydroxytetrahydrobiopterin hydro-lyase, EC 4.2.1.96
   4a-Hydroxytetrahydrobiopterin <=> Dihydrobiopterin + H2O  (cytosol)
   Genes: peg_835

282. acyl-CoA dehydrogenase (tetradecanoyl-CoA)
   NADH + (2E)-Tetradecenoyl-CoA + H+ => NAD + Myristoyl-CoA  (cytosol)
   Genes: peg_1663 or peg_1809 or peg_1073 or peg_555

283. acyl-CoA dehydrogenase (dodecanoyl-CoA)
   NADH + (2E)-Dodecenoyl-CoA + H+ => Lauroyl-CoA + NAD  (cytosol)
   Genes: peg_1663 or peg_1809 or peg_1073 or peg_555

284. acyl-CoA dehydrogenase (decanoyl-CoA)
   (2E)-Decenoyl-CoA + NADH + H+ => Decanoyl-CoA + NAD  (cytosol)
   Genes: peg_1663 or peg_1809 or peg_1073 or peg_555

285. acyl-CoA dehydrogenase (octanoyl-CoA)
   (2E)-Octenoyl-CoA + NADH + H+ => NAD + Octanoyl-CoA  (cytosol)
   Genes: peg_1663 or peg_1809 or peg_1073 or peg_555

286. Biotin synthase, EC 2.8.1.6
   S-Adenosyl-L-methionine + S + Dethiobiotin => BIOT + 5'-Deoxyadenosine + L-Methionine + H+  (cytosol)
   Genes: peg_288

287. fatty-acid--CoA ligase (octadecenoate)
   octadecenoate + CoA + ATP + H+ => PPi + Octadecenoyl-CoA + AMP  (cytosol)
   Genes: peg_1077 or peg_1076 or peg_375 or peg_2211

288. fatty-acid--CoA ligase (hexadecenoate), peroxisomal
   hexadecenoate + CoA + ATP + H+ => PPi + Hexadecenoyl-CoA + AMP  (cytosol)
   Genes: peg_1077 or peg_1076 or peg_375 or peg_2211

289. aminopeptidase
   gly-pro-L + H2O => Glycine + L-Proline + H+  (cytosol)
   Genes: peg_2584 or peg_2581 or peg_1510 or peg_549 or peg_2749 or peg_313

290. Ferrocytochrome-c:oxygen oxidoreductase, EC 1.7.2.1, 1.9.3.1
   4 Cytochrome c2+ + O2 + 4 H+ <=> 4 Cytochrome c3+ + 2 H2O  (cytosol)
   Genes: peg_2833 and peg_2836 and peg_2835

291. acyl-CoA dehydrogenase (hexadecanoyl-CoA)
   (2E)-Hexadecenoyl-CoA + NADH + H+ => NAD + Palmitoyl-CoA  (cytosol)
   Genes: peg_1663 or peg_1809 or peg_1073 or peg_555

292. aldehyde dehydrogenase (glyoxylate, NAD)
   H2O + NAD + Glyoxalate <=> Oxalate + NADH + 2 H+  (cytosol)
   Genes: peg_185 or peg_1700 or peg_1105

293. hydrogen peroxide reductase (thioredoxin), EC 1.11.1.-
   H2O2 + trdrd => 2 H2O + trdox  (cytosol)
   Genes: peg_2873 or peg_216

294. malonate decarboxylase, EC 4.1.1.88, 4.1.1.89
   Malonate + H+ => Acetate + CO2  (cytosol)
   Genes: peg_1044 and peg_1088 and peg_1087 and peg_1086 and peg_1085 and peg_1084

295. 3-Phospho-D-glyceroyl phosphate phosphohydrolase, EC 3.6.1.7
   1,3-Bisphospho-D-glycerate + H2O => 3-Phosphoglycerate + Phosphate + 2 H+  (cytosol)
   Genes: peg_715

296. adenylate kinase (Inorganic triphosphate)
   Triphosphate + AMP + H+ <=> ADP + PPi  (cytosol)
   Genes: peg_215

297. 2-oxoglutarate synthase (rev), EC 1.2.7.3
   CO2 + Succinyl-CoA + Reducedferredoxin + H+ <=> 2-Oxoglutarate + CoA + Oxidizedferredoxin  (cytosol)
   Genes: peg_1851 and peg_1850

298. 2-octaprenyl-6-methoxyphenol hydroxylase
   2-Octaprenyl-6-methoxyphenol + O2 => 2-Octaprenyl-6-methoxy-1,4-benzoquinone + H2O  (cytosol)
   Genes: peg_1236

299. (S)-2-methylbutanoyl-CoA:oxygen 2,3-oxidoreductase, EC 1.3.99.2
   2 2-Methylbutyryl-CoA + O2 => 2 Tiglyl-CoA + 2 H2O  (cytosol)
   Genes: peg_1663 or peg_1809 or peg_1073 or peg_555

300. NADH dehydrogenase (menaquinone-8 & 0 protons), EC 1.6.5.3
   NADH + Menaquinone 8 + H+ => Menaquinol 8 + NAD  (cytosol)
   Genes: peg_2349 or peg_1628

301. fumarate reductase, EC 1.3.99.1
   Menaquinol 8 + Fumarate <=> Succinate + Menaquinone 8  (cytosol)
   Genes: peg_2174 and peg_2173 and peg_2172 and peg_2171

302. fumarate reductase, EC 1.3.99.1
   2-Demethylmenaquinol 8 + Fumarate <=> Succinate + 2-Demethylmenaquinone 8  (cytosol)
   Genes: peg_2174 and peg_2173 and peg_2172 and peg_2171

303. NADH dehydrogenase (demethylmenaquinone-8 & 0 protons), EC 1.6.5.2, 1.6.5.3
   NADH + 2-Demethylmenaquinone 8 + H+ => NAD + 2-Demethylmenaquinol 8  (cytosol)
   Genes: peg_2349 or peg_1628

304. S-adenosylmethione:2-demethylmenaquinone methyltransferase
   S-Adenosyl-L-methionine + 2-Demethylmenaquinone 8 => S-Adenosyl-homocysteine + Menaquinone 8 + H+  (cytosol)
   Genes: peg_2841

305. dihydroorotic acid (menaquinone-8), EC 1.3.3.1
   Menaquinone 8 + S-Dihydroorotate => Orotate + Menaquinol 8  (cytosol)
   Genes: peg_656

306. Acetyl-CoA:carbon-dioxide ligase (ADP-forming), EC 6.4.1.2
   Carboxybiotin-carboxyl-carrier protein + Acetyl-CoA <=> Malonyl-CoA + Holo-[carboxylase]  (cytosol)
   Genes: peg_122 and peg_1367

307. biotin-carboxyl-carrier-protein:carbon-dioxide ligase (ADP-forming), EC 6.3.4.14
   Holo-[carboxylase] + ATP + H2CO3 <=> ADP + Carboxybiotin-carboxyl-carrier protein + Phosphate + H+  (cytosol)
   Genes: peg_2076 and peg_2075 and peg_1365